Pathway: Nucleotide metabolism - Nocardiopsis akebiae
KEGG pathway nake01232
Organism: Nocardiopsis akebiae (Prokaryotes > Bacteria > Actinomycetota > Nocardiopsis)
The steps and any description are KEGG's general ones. This genome's genes are matched to them by orthology.
Class: Pathway map

Deoxyribonucleotide biosynthesis, ADP/GDP/CDP/UDP => dATP/dGTP/dCTP/dUTP (module M00053, complete in this genome):
1) ADP => dADP. dADP + Thioredoxin disulfide + H2O <=> Thioredoxin + ADP (R02017, EC 1.17.4.1). Catalysed by ribonucleoside-diphosphate reductase alpha chain: KGD83_02090; ribonucleoside-diphosphate reductase beta chain: KGD83_02095, KGD83_04300.
2) dADP <=> dATP. ATP + dADP <=> ADP + dATP (R01137, EC 2.7.4.6). Catalysed by nucleoside-diphosphate kinase: ndk (KGD83_08135).
3) New starting compound: GDP => dGDP. dGDP + Thioredoxin disulfide + H2O <=> GDP + Thioredoxin (R02019, EC 1.17.4.1). Catalysed by ribonucleoside-diphosphate reductase alpha chain: KGD83_02090; ribonucleoside-diphosphate reductase beta chain: KGD83_02095, KGD83_04300.
4) dGDP <=> dGTP. ATP + dGDP <=> ADP + dGTP (R01857, EC 2.7.4.6). Catalysed by nucleoside-diphosphate kinase: ndk.
5) New starting compound: CDP => dCDP. dCDP + Thioredoxin disulfide + H2O <=> Thioredoxin + CDP (R02024, EC 1.17.4.1). Catalysed by ribonucleoside-diphosphate reductase alpha chain: KGD83_02090; ribonucleoside-diphosphate reductase beta chain: KGD83_02095, KGD83_04300.
6) dCDP <=> dCTP. ATP + dCDP <=> ADP + dCTP (R02326, EC 2.7.4.6). Catalysed by nucleoside-diphosphate kinase: ndk.
7) New starting compound: UDP <=> dUDP. dUDP + Thioredoxin disulfide + H2O <=> Thioredoxin + UDP (R02018, EC 1.17.4.1). Catalysed by ribonucleoside-diphosphate reductase alpha chain: KGD83_02090; ribonucleoside-diphosphate reductase beta chain: KGD83_02095, KGD83_04300.
8) dUDP <=> dUTP. ATP + dUDP <=> ADP + dUTP (R02331, EC 2.7.4.6). Catalysed by nucleoside-diphosphate kinase: ndk.

Pyrimidine deoxyribonucleotide biosynthesis, UDP => dTTP (module M00938, complete in this genome):
1) UDP <=> dUDP. Reaction R02018 (KGD83_02090, KGD83_02095, KGD83_04300), as in step 7 of module M00053.
2) dUDP <=> dUTP. Reaction R02331 (ndk), as in step 8 of module M00053.
3) dUTP => dUMP. dUTP + H2O <=> dUMP + Diphosphate (R02100, EC 3.6.1.23). Catalysed by dUTP diphosphatase: dut (KGD83_11200).
4) dUMP => dTMP. dUMP + 5,10-Methylenetetrahydrofolate <=> Dihydrofolate + dTMP (R02101, EC 2.1.1.45). Catalysed by thymidylate synthase: KGD83_08985. Alternatively: 5,10-Methylenetetrahydrofolate + dUMP + NADPH + H+ <=> Tetrahydrofolate + dTMP + NADP+ (R06613, EC 2.1.1.148). Catalysed by thymidylate synthase (FAD): thyX (KGD83_18630).
5) dTMP => dTDP. ATP + dTMP <=> ADP + dTDP (R02094, EC 2.7.4.9). Catalysed by dTMP kinase: tmk (KGD83_27025).
6) dTDP <=> dTTP. ATP + dTDP <=> ADP + dTTP (R02093, EC 2.7.4.6). Catalysed by nucleoside-diphosphate kinase: ndk.

Guanine ribonucleotide biosynthesis, IMP => GDP,GTP (module M00050, complete in this genome):
1) IMP => Xanthosine 5'-phosphate. IMP + NAD+ + H2O <=> Xanthosine 5'-phosphate + NADH + H+ (R01130, EC 1.1.1.205). Catalysed by IMP dehydrogenase: guaB (KGD83_05120), KGD83_05125.
2) Xanthosine 5'-phosphate => GMP. ATP + Xanthosine 5'-phosphate + Ammonia <=> AMP + Diphosphate + GMP (R01230, EC 6.3.5.2). Catalysed by GMP synthase (glutamine-hydrolysing): guaA (KGD83_05200). Alternatively: ATP + Xanthosine 5'-phosphate + L-Glutamine + H2O <=> AMP + Diphosphate + GMP + L-Glutamate (R01231, EC 6.3.5.2). Catalysed by GMP synthase (glutamine-hydrolysing): guaA.
3) GMP <=> GDP. ATP + GMP <=> ADP + GDP (R00332, EC 2.7.4.8). Catalysed by guanylate kinase: gmk (KGD83_10130).
4) GDP <=> GTP. ATP + GDP <=> ADP + GTP (R00330, EC 2.7.4.6). Catalysed by nucleoside-diphosphate kinase: ndk.

Pyrimidine ribonucleotide biosynthesis, UMP => UDP/UTP,CDP/CTP (module M00052, complete in this genome):
1) UMP <=> UDP. ATP + UMP <=> ADP + UDP (R00158, EC 2.7.4.22). Catalysed by uridylate kinase: KGD83_24630.
2) UDP <=> UTP. ATP + UDP <=> ADP + UTP (R00156, EC 2.7.4.6). Catalysed by nucleoside-diphosphate kinase: ndk.
3) UTP => CTP. ATP + UTP + Ammonia <=> ADP + Orthophosphate + CTP (R00571, EC 6.3.4.2). Catalysed by CTP synthase: KGD83_20755. Alternatively: ATP + UTP + L-Glutamine + H2O <=> ADP + Orthophosphate + CTP + L-Glutamate (R00573, EC 6.3.4.2). Catalysed by CTP synthase: KGD83_20755.
4) CTP <=> CDP. ATP + CDP <=> ADP + CTP (R00570, EC 2.7.4.6). Catalysed by nucleoside-diphosphate kinase: ndk.

Adenine ribonucleotide degradation, AMP => Urate (module M00958, complete in this genome):
1) AMP => IMP. Reaction R00181. No gene is listed for this step.
2) IMP => Inosine. IMP + H2O <=> Inosine + Orthophosphate (R01126, EC 3.1.3.5). Catalysed by 5'-nucleotidase: KGD83_11775; 5'-nucleotidase / UDP-sugar diphosphatase: KGD83_05985.
3) From the substrate of step 1: AMP => Adenosine. AMP + H2O <=> Adenosine + Orthophosphate (R00183, EC 3.1.3.5). Catalysed by 5'-nucleotidase: KGD83_11775; 5'-nucleotidase / UDP-sugar diphosphatase: KGD83_05985.
4) Adenosine => Inosine. Adenosine + H2O <=> Inosine + Ammonia (R01560, EC 3.5.4.4). Catalysed by adenosine deaminase: KGD83_05460, KGD83_26210; purine-nucleoside/S-methyl-5'-thioadenosine phosphorylase / adenosine deaminase: pgeF (KGD83_21120).
5) Inosine <=> Hypoxanthine. Inosine + Orthophosphate <=> Hypoxanthine + alpha-D-Ribose 1-phosphate (R01863, EC 2.4.2.1). Catalysed by purine-nucleoside phosphorylase: KGD83_05470, KGD83_09385; purine-nucleoside/S-methyl-5'-thioadenosine phosphorylase / adenosine deaminase: pgeF.
6) Hypoxanthine => Xanthine. Hypoxanthine + NAD+ + H2O <=> Xanthine + NADH + H+ (R01768, EC 1.17.1.4). Catalysed by xanthine dehydrogenase YagR molybdenum-binding subunit: KGD83_16905; xanthine dehydrogenase YagS FAD-binding subunit: KGD83_14380, KGD83_16910; xanthine dehydrogenase YagT iron-sulfur-binding subunit: KGD83_16915.
7) Xanthine => Urate. Xanthine + NAD+ + H2O <=> Urate + NADH + H+ (R02103, EC 1.17.1.4). Catalysed by xanthine dehydrogenase YagR molybdenum-binding subunit: KGD83_16905; xanthine dehydrogenase YagS FAD-binding subunit: KGD83_14380, KGD83_16910; xanthine dehydrogenase YagT iron-sulfur-binding subunit: KGD83_16915.

Adenine ribonucleotide biosynthesis, IMP => ADP,ATP (module M00049, complete in this genome):
1) IMP => N6-(1,2-Dicarboxyethyl)-AMP. GTP + IMP + L-Aspartate <=> GDP + Orthophosphate + N6-(1,2-Dicarboxyethyl)-AMP (R01135, EC 6.3.4.4). Catalysed by adenylosuccinate synthase: KGD83_01980, KGD83_21445.
2) N6-(1,2-Dicarboxyethyl)-AMP => AMP. N6-(1,2-Dicarboxyethyl)-AMP <=> Fumarate + AMP (R01083, EC 4.3.2.2). Catalysed by adenylosuccinate lyase: KGD83_13360.
3) AMP <=> ADP. ATP + AMP <=> 2 ADP (R00127, EC 2.7.4.3). Catalysed by adenylate kinase: KGD83_26015.
4) ADP <=> ATP. ATP + NDP <=> ADP + Nucleoside triphosphate (R00331, EC 2.7.4.6). Catalysed by nucleoside-diphosphate kinase: ndk.

Guanine ribonucleotide degradation, GMP => Urate (module M00959, partly present):
1) GMP => Guanosine. GMP + H2O <=> Guanosine + Orthophosphate (R01227, EC 3.1.3.5). Catalysed by 5'-nucleotidase: KGD83_11775; 5'-nucleotidase / UDP-sugar diphosphatase: KGD83_05985.
2) Guanosine <=> Guanine. Guanosine + Orthophosphate <=> Guanine + alpha-D-Ribose 1-phosphate (R02147, EC 2.4.2.1). Catalysed by purine-nucleoside phosphorylase: KGD83_05470, KGD83_09385; purine-nucleoside/S-methyl-5'-thioadenosine phosphorylase / adenosine deaminase: pgeF.
3) Guanine => Xanthine. Reaction R01676. No gene is listed for this step.
4) Xanthine => Urate. Reaction R02103 (KGD83_16905, KGD83_14380, KGD83_16910, KGD83_16915), as in step 7 of module M00958.

Further reactions:
* Adenine <=> AMP. AMP + Diphosphate <=> Adenine + 5-Phospho-alpha-D-ribose 1-diphosphate (R00190, EC 2.4.2.7). Catalysed by adenine phosphoribosyltransferase: KGD83_21405.
* Adenine => Hypoxanthine. Adenine + H2O <=> Hypoxanthine + Ammonia (R01244, EC 3.5.4.2). Catalysed by adenine deaminase: KGD83_15935; adenine deaminase: KGD83_15735.
* Hypoxanthine => IMP. IMP + Diphosphate <=> Hypoxanthine + 5-Phospho-alpha-D-ribose 1-diphosphate (R01132, EC 2.4.2.8). Catalysed by hypoxanthine phosphoribosyltransferase: hpt (KGD83_26950).
* GMP => IMP. IMP + Ammonia + NADP+ <=> GMP + NADPH + H+ (R01134, EC 1.7.1.7). Catalysed by GMP reductase: KGD83_24405.
* dGTP => Deoxyguanosine. dGTP + H2O <=> Deoxyguanosine + Triphosphate (R01856, EC 3.1.5.1). Catalysed by dGTPase: KGD83_21990.
* dGMP => Deoxyguanosine. dGMP + H2O <=> Deoxyguanosine + Orthophosphate (R01968, EC 3.1.3.5). Catalysed by 5'-nucleotidase: KGD83_11775; 5'-nucleotidase / UDP-sugar diphosphatase: KGD83_05985.
* Deoxyguanosine <=> Guanine. Deoxyguanosine + Orthophosphate <=> Guanine + 2-Deoxy-D-ribose 1-phosphate (R01969, EC 2.4.2.1). Catalysed by purine-nucleoside phosphorylase: KGD83_05470, KGD83_09385.
* Guanine => GMP. GMP + Diphosphate <=> Guanine + 5-Phospho-alpha-D-ribose 1-diphosphate (R01229, EC 2.4.2.8). Catalysed by hypoxanthine phosphoribosyltransferase: hpt.
* dGMP <=> dGDP. ATP + dGMP <=> ADP + dGDP (R02090, EC 2.7.4.8). Catalysed by guanylate kinase: gmk.
* Uracil => UMP. UMP + Diphosphate <=> Uracil + 5-Phospho-alpha-D-ribose 1-diphosphate (R00966, EC 2.4.2.9). Catalysed by uracil phosphoribosyltransferase: upp (KGD83_00975); pyrimidine operon attenuation protein / uracil phosphoribosyltransferase: pyrR (KGD83_10085).
* UMP => Uridine. UMP + H2O <=> Uridine + Orthophosphate (R00963, EC 3.1.3.5). Catalysed by 5'-nucleotidase: KGD83_11775; 5'-nucleotidase / UDP-sugar diphosphatase: KGD83_05985.
* CMP => Cytidine. CMP + H2O <=> Cytidine + Orthophosphate (R00511, EC 3.1.3.5). Catalysed by 5'-nucleotidase: KGD83_11775; 5'-nucleotidase / UDP-sugar diphosphatase: KGD83_05985.
* CMP <=> CDP. ATP + CMP <=> ADP + CDP (R00512, EC 2.7.4.25). Catalysed by CMP/dCMP kinase: KGD83_20705.
* Cytidine => Uridine. Cytidine + H2O <=> Uridine + Ammonia (R01878, EC 3.5.4.5). Catalysed by cytidine deaminase: KGD83_09440.
* dUMP => dUDP. ATP + dUMP <=> ADP + dUDP (R02098, EC 2.7.4.9). Catalysed by dTMP kinase: tmk.
* dUMP => Deoxyuridine. dUMP + H2O <=> Deoxyuridine + Orthophosphate (R02102, EC 3.1.3.5). Catalysed by 5'-nucleotidase: KGD83_11775; 5'-nucleotidase / UDP-sugar diphosphatase: KGD83_05985.
* Deoxyuridine => dUMP. ATP + Deoxyuridine <=> ADP + dUMP (R02099, EC 2.7.1.21). Catalysed by thymidine kinase: KGD83_25095.
* dCMP => Deoxycytidine. dCMP + H2O <=> Deoxycytidine + Orthophosphate (R01664, EC 3.1.3.5). Catalysed by 5'-nucleotidase: KGD83_11775; 5'-nucleotidase / UDP-sugar diphosphatase: KGD83_05985.
* dCMP <=> dCDP. ATP + dCMP <=> ADP + dCDP (R01665, EC 2.7.4.25). Catalysed by CMP/dCMP kinase: KGD83_20705.
* Deoxycytidine => Deoxyuridine. Deoxycytidine + H2O <=> Deoxyuridine + Ammonia (R02485, EC 3.5.4.5). Catalysed by cytidine deaminase: KGD83_09440.
* dCTP => dUTP. dCTP + H2O <=> dUTP + Ammonia (R02325, EC 3.5.4.13). Catalysed by dCTP deaminase: KGD83_02415.
* dTMP => Thymidine. dTMP + H2O <=> Thymidine + Orthophosphate (R01569, EC 3.1.3.5). Catalysed by 5'-nucleotidase: KGD83_11775; 5'-nucleotidase / UDP-sugar diphosphatase: KGD83_05985.
* Thymidine => dTMP. ATP + Thymidine <=> ADP + dTMP (R01567, EC 2.7.1.21). Catalysed by thymidine kinase: KGD83_25095.
* Thymidine <=> Thymine. Thymidine + Orthophosphate <=> Thymine + 2-Deoxy-D-ribose 1-phosphate (R01570, EC 2.4.2.4). Catalysed by thymidine phosphorylase: KGD83_09445.
* Adenosine <=> AMP. ATP + Adenosine <=> ADP + AMP (R00185, EC 2.7.1.20). Catalysed by adenosine kinase: KGD83_09830.
* Adenosine <=> Adenine. Adenosine + Orthophosphate <=> Adenine + alpha-D-Ribose 1-phosphate (R01561, EC 2.4.2.1). Catalysed by purine-nucleoside phosphorylase: KGD83_05470, KGD83_09385; purine-nucleoside/S-methyl-5'-thioadenosine phosphorylase / adenosine deaminase: pgeF.
* Xanthine => Xanthosine 5'-phosphate. Xanthosine 5'-phosphate + Diphosphate <=> Xanthine + 5-Phospho-alpha-D-ribose 1-diphosphate (R02142, EC 2.4.2.8). Catalysed by hypoxanthine phosphoribosyltransferase: hpt.
* Xanthosine 5'-phosphate => Xanthosine. Xanthosine 5'-phosphate + H2O <=> Xanthosine + Orthophosphate (R02719, EC 3.1.3.5). Catalysed by 5'-nucleotidase: KGD83_11775; 5'-nucleotidase / UDP-sugar diphosphatase: KGD83_05985.
* Xanthosine <=> Xanthine. Xanthosine + Orthophosphate <=> Xanthine + alpha-D-Ribose 1-phosphate (R02297, EC 2.4.2.1). Catalysed by purine-nucleoside phosphorylase: KGD83_05470, KGD83_09385.
* XTP => Xanthosine 5'-phosphate. XTP + H2O <=> Xanthosine 5'-phosphate + Diphosphate (R02720, EC 3.6.1.66). Catalysed by XTP/dITP diphosphohydrolase: rdgB (KGD83_23890).
* dIDP <=> dITP. ATP + dIDP <=> ADP + dITP (R03530, EC 2.7.4.6). Catalysed by nucleoside-diphosphate kinase: ndk.
* dITP => 2'-Deoxyinosine 5'-phosphate. dITP + H2O <=> 2'-Deoxyinosine 5'-phosphate + Diphosphate (R03531, EC 3.6.1.66). Catalysed by XTP/dITP diphosphohydrolase: rdgB.
* 2'-Deoxyinosine 5'-phosphate => Deoxyinosine. 2'-Deoxyinosine 5'-phosphate + H2O <=> Deoxyinosine + Orthophosphate (R12958, EC 3.1.3.5). Catalysed by 5'-nucleotidase: KGD83_11775; 5'-nucleotidase / UDP-sugar diphosphatase: KGD83_05985.
* Deoxyinosine <=> Hypoxanthine. Deoxyinosine + Orthophosphate <=> Hypoxanthine + 2-Deoxy-D-ribose 1-phosphate (R02748, EC 2.4.2.1). Catalysed by purine-nucleoside phosphorylase: KGD83_05470, KGD83_09385.
* IDP <=> ITP. ATP + IDP <=> ADP + ITP (R00722, EC 2.7.4.6). Catalysed by nucleoside-diphosphate kinase: ndk.
* dAMP <=> dADP. ATP + dAMP <=> ADP + dADP (R01547, EC 2.7.4.3). Catalysed by adenylate kinase: KGD83_26015.
* dAMP => Deoxyadenosine. dAMP + H2O <=> Deoxyadenosine + Orthophosphate (R02088, EC 3.1.3.5). Catalysed by 5'-nucleotidase: KGD83_11775; 5'-nucleotidase / UDP-sugar diphosphatase: KGD83_05985.
* Deoxyadenosine => Deoxyinosine. Deoxyadenosine + H2O <=> Deoxyinosine + Ammonia (R02556, EC 3.5.4.4). Catalysed by adenosine deaminase: KGD83_05460, KGD83_26210.
* Deoxyadenosine <=> Adenine. Deoxyadenosine + Orthophosphate <=> Adenine + 2-Deoxy-D-ribose 1-phosphate (R02557, EC 2.4.2.1). Catalysed by purine-nucleoside phosphorylase: KGD83_05470, KGD83_09385.

Modules complete in this genome:
* Adenine ribonucleotide biosynthesis, IMP => ADP,ATP (M00049)
* Guanine ribonucleotide biosynthesis, IMP => GDP,GTP (M00050)
* Pyrimidine ribonucleotide biosynthesis, UMP => UDP/UTP,CDP/CTP (M00052)
* Deoxyribonucleotide biosynthesis, ADP/GDP/CDP/UDP => dATP/dGTP/dCTP/dUTP (M00053)
* Pyrimidine deoxyribonucleotide biosynthesis, UDP => dTTP (M00938)
* Adenine ribonucleotide degradation, AMP => Urate (M00958)
